Gut microbiome atlas model msp_0215: Starch and sucrose metabolism
Organism: Dialister sp. Marseille-P5638 & CAG:357 (metagenomic species pangenome msp_0215)
15 reactions.
The model file names no subsystems; reactions are grouped by the subsystem or pathway that their identifiers have in BiGG, VMH, KEGG or MetaCyc, so a group may be only a fragment of its pathway.

1. beta-D-Glucoside glucohydrolase (rxn00020), EC 3.2.1.21
   H2O + CELB → 2 beta-D-Glucose  (cytosol)

2. 1,4-beta-D-Glucan glucohydrolase (rxn00222), EC 3.2.1.74, 3.2.1.21
   H2O + CELB → 2 D-Glucose  (cytosol)

3. Amylomaltase (maltotriose) (rxn08126), EC 2.4.1.25
   Maltose + Amylotriose ⇌ D-Glucose + Maltotetraose  (cytosol)

4. Amylomaltase (maltotetraose) (rxn08127), EC 2.4.1.25
   Maltose + Maltotetraose ⇌ D-Glucose + Maltopentaose  (cytosol)

5. Amylomaltase (maltopentaose) (rxn08128), EC 2.4.1.25
   Maltose + Maltopentaose ⇌ D-Glucose + Maltohexaose  (cytosol)

6. UDP-D-glucuronate carboxy-lyase (rxn01007), EC 4.1.1.35
   H+ + UDPglucuronate ⇌ CO2 + UDP-xylose  (cytosol)

7. UDPglucuronate 4-epimerase (rxn01008), EC 5.1.3.6
   UDPglucuronate ⇌ UDPgalacturonate  (cytosol)

8. beta-D-Glucose 1-phosphate 1,6-phosphomutase (rxn01967), EC 5.4.2.6
   beta-D-Glucose 1-phosphate ⇌ beta-D-Glucose 6-phosphate  (cytosol)

9. 1,4-alpha-D-Glucan:orthophosphate alpha-D-glucosyltransferase (rxn06096), EC 2.4.1.1
   Phosphate + H+ + Starch ⇌ Glucose-1-phosphate + Amylose  (cytosol)

10. ATP:alpha-D-glucose-1-phosphate adenyltransferase (rxn00695), EC 2.7.7.27
   ATP + Glucose-1-phosphate ⇌ PPi + ADPglucose  (cytosol)

11. CTP:D-glucose-1-phosphate cytidylyltransferase (rxn00702), EC 2.7.7.33
   CTP + Glucose-1-phosphate ⇌ PPi + CDP-glucose  (cytosol)

12. Cyclomaltodextrin dextrin-hydrolase (decyclizing) (rxn06316), EC 3.2.1.54
   H2O + Cyclomaltodextrin → Maltodextrin  (cytosol)

13. D-Glucoside glucohydrolase (rxn06403), EC 3.2.1.21
   H2O + D-Glucoside → D-Glucose + ROH  (cytosol)

14. 1,4-alpha-D-Glucan maltohydrolase (rxn06097), EC 3.2.1.2
   Starch → 4 D-Glucose + Maltose  (cytosol)

15. alpha-D-Glucoside glucohydrolase (rxn00022), EC 3.2.1.20
   H2O + Maltose → 2 D-Glucose  (cytosol)